Blood group biosynthesis in Homo sapiens
Subsystem of blankName (QuantitativeBiology/ai-hackathon-humangem), a genome-scale metabolic model of Homo sapiens. It holds 49 reactions and 16 genes.

1. MAR08275, EC 2.4.1.206
   LacCer pool + UDP-N-acetylglucosamine -> H+ + lc3Cer + UDP  (Golgi apparatus)
   Genes: B3GNT5

2. MAR08276, EC 2.4.1.-
   lc3Cer + UDP-galactose -> H+ + lc4Cer + UDP  (Golgi apparatus)
   Genes: B3GALT5

3. MAR08262, EC 2.4.1.69
   GDP-L-fucose + lc4Cer -> GDP + H+ + type I H glycolipid  (Golgi apparatus)
   Genes: FUT1 or FUT2

4. MAR08263
   type I H glycolipid + UDP-N-acetyl-D-galactosamine -> H+ + type I A glycolipid + UDP  (Golgi apparatus)
   Genes: ABO

5. MAR08264, EC 2.4.1.65
   GDP-L-fucose + type I A glycolipid -> fucacgalfucgalacglcgalgluside heparan sulfate + GDP + H+  (Golgi apparatus)
   Genes: FUT5 or FUT6 or FUT3

6. MAR08267, EC 2.4.1.40
   type I H glycolipid + UDP-galactose -> H+ + type I B glycolipid + UDP  (Golgi apparatus)
   Genes: ABO

7. MAR08268, EC 2.4.1.65
   GDP-L-fucose + type I B glycolipid -> fucgalfucgalacglcgalgluside heparan sulfate + GDP + H+  (Golgi apparatus)
   Genes: FUT5 or FUT6 or FUT3

8. MAR08271, EC 2.4.1.65
   GDP-L-fucose + type I H glycolipid -> GDP + glycolipid + H+  (Golgi apparatus)
   Genes: FUT5 or FUT6 or FUT3

9. Fucosyltransferase 3 (Galactoside 3 (4)-L-Fucosyltransferase, Lewis Blood Group Included) 1 (MAR01118), EC 2.4.1.65
   GDP-L-fucose + type I H glycolipid -> GDP + H+ + Leb Glycolipid  (Golgi apparatus)
   Genes: FUT3
   Evidence: PMID 12424536, 12493760, 1977660

10. MAR08318, EC 2.4.99.6
   CMP-N-acetylneuraminate + lc4Cer -> acngalacglcgalgluside heparan sulfate + CMP + H+  (Golgi apparatus)
   Genes: ST3GAL4 or ST3GAL3

11. MAR08319
   acngalacglcgalgluside heparan sulfate + GDP-L-fucose -> GDP + H+ + IV3Neu5Ac,III4Fuc-Lc4Cer  (Golgi apparatus)
   Genes: FUT3

12. MAR08277, EC 2.4.1.-
   lc3Cer + UDP-galactose -> H+ + lactoneotetraosylceramide + UDP  (Golgi apparatus)
   Genes: B3GNT3

13. MAR08278, EC 2.4.1.-
   lactoneotetraosylceramide + UDP-N-acetylglucosamine -> H+ + nLc5Cer + UDP  (Golgi apparatus)
   Genes: B3GNT2

14. MAR08279, EC 2.4.1.-
   nLc5Cer [Golgi apparatus] + UDP-galactose [Golgi apparatus] -> H+ [Golgi apparatus] + nLc6Cer [cytosol] + UDP [Golgi apparatus]
   Genes: B3GNT3

15. UDP-GlcNac:Betagal Beta-1, 3-N-Acetylglucosaminyltransferase 3, Golgi Apparatus (MAR00081)
   nLc5Cer + UDP-galactose -> H+ + nLc6Cer + UDP  (Golgi apparatus)
   Genes: B3GNT3
   Evidence: PMID 10072769

16. MAR08291, EC 2.4.1.69
   GDP-L-fucose + nLc6Cer -> GDP + H+ + VI2Fuc-nLc6  (Golgi apparatus)
   Genes: FUT1 or FUT2

17. MAR08292, EC 2.4.1.40
   UDP-N-acetyl-D-galactosamine + VI2Fuc-nLc6 -> acgalfucgalacglcgal14acglcgalgluside heparan sulfate + H+ + UDP  (Golgi apparatus)
   Genes: ABO

18. MAR08293, EC 2.4.1.-
   acgalfucgalacglcgal14acglcgalgluside heparan sulfate + UDP-galactose -> galacgalfucgalacglcgal14acglcgalgluside heparan sulfate + H+ + UDP  (Golgi apparatus)
   Genes: B3GNT3

19. MAR08294, EC 2.4.1.69
   galacgalfucgalacglcgal14acglcgalgluside heparan sulfate + GDP-L-fucose -> fucgalacgalfucgalacglcgal14acglcgalgluside heparan sulfate + GDP + H+  (Golgi apparatus)
   Genes: FUT1 or FUT2

20. MAR08295, EC 2.4.1.40
   fucgalacgalfucgalacglcgal14acglcgalgluside heparan sulfate + UDP-N-acetyl-D-galactosamine -> H+ + type IIIAb + UDP  (Golgi apparatus)
   Genes: ABO

21. MAR08298, EC 2.4.1.40
   UDP-galactose + VI2Fuc-nLc6 -> galfucgalacglcgal14acglcgalgluside heparan sulfate + H+ + UDP  (Golgi apparatus)
   Genes: ABO

22. MAR08330, EC 2.4.1.-
   GDP-L-fucose + VI2Fuc-nLc6 -> fucfucgalacglcgal14acglcgalgluside heparan sulfate + GDP + H+  (Golgi apparatus)
   Genes: FUT9

23. MAR08331, EC 2.4.1.-
   fucfucgalacglcgal14acglcgalgluside heparan sulfate + GDP-L-fucose -> fucfucfucgalacglcgal14acglcgalgluside heparan sulfate + GDP + H+  (Golgi apparatus)
   Genes: FUT9

24. MAR08305
   nLc6Cer + UDP-N-acetylglucosamine -> H+ + nLc7Cer + UDP  (Golgi apparatus)
   Genes: B3GNT2

25. MAR08306, EC 2.4.1.-
   nLc7Cer + UDP-galactose -> H+ + nLc8Cer + UDP  (Golgi apparatus)
   Genes: B3GNT3

26. MAR08307, EC 2.4.1.-
   GDP-L-fucose + nLc8Cer -> fucgalacglc13galacglcgal14acglcgalgluside heparan sulfate + GDP + H+  (Golgi apparatus)
   Genes: FUT9

27. MAR08308, EC 2.4.1.-
   fucgalacglc13galacglcgal14acglcgalgluside heparan sulfate + GDP-L-fucose -> fucfucgalacglc13galacglcgal14acglcgalgluside heparan sulfate + GDP + H+  (Golgi apparatus)
   Genes: FUT9

28. MAR08309, EC 2.4.1.-
   fucfucgalacglc13galacglcgal14acglcgalgluside heparan sulfate + GDP-L-fucose -> fucfucfucgalacglc13galacglcgal14acglcgalgluside heparan sulfate + GDP + H+  (Golgi apparatus)
   Genes: FUT9

29. MAR08316, EC 2.4.1.150
   nLc6Cer + UDP-N-acetylglucosamine -> G00077 + H+ + UDP  (Golgi apparatus)
   Genes: GCNT2

30. MAR08317, EC 2.4.1.-
   G00077 [Golgi apparatus] + UDP-galactose [Golgi apparatus] -> H+ [cytosol] + iso-nLc8Cer [cytosol] + UDP [Golgi apparatus]
   Genes: B3GNT3

31. UDP-GlcNac:Betagal Beta-1, 3-N-Acetylglucosaminyltransferase 3, Golgi Apparatus (MAR00082)
   G00077 + UDP-galactose -> H+ + UDP + I-Antigen  (Golgi apparatus)
   Genes: B3GNT3
   Evidence: PMID 10072769

32. Galactoside 2-Alpha-L-Fucosyltransferase 1 (MAR01083), EC 2.4.1.69
   2 GDP-L-fucose + I-Antigen -> fucfucgalacglcgalacglcgal14acglcgalgluside heparan sulfate + 2 GDP + 2 H+  (Golgi apparatus)
   Genes: FUT1
   Evidence: PMID 2118655

33. MAR08302, EC 2.4.1.40
   fucfucgalacglcgalacglcgal14acglcgalgluside heparan sulfate + 2 UDP-galactose -> galgalfucfucgalacglcgalacglcgal14acglcgalgluside heparan sulfate + 2 H+ + 2 UDP  (Golgi apparatus)
   Genes: ABO

34. MAR08332, EC 2.4.1.-
   GDP-L-fucose + nLc6Cer -> GDP + H+ + V3Fuc-nLc6Cer  (Golgi apparatus)
   Genes: FUT9

35. MAR08333, EC 2.4.1.-
   GDP-L-fucose + V3Fuc-nLc6Cer -> fucfuc132galacglcgal14acglcgalgluside heparan sulfate + GDP + H+  (Golgi apparatus)
   Genes: FUT9

36. MAR08334, EC 2.4.1.-
   GDP-L-fucose + nLc6Cer -> GDP + H+ + III3Fuc-nLc6Cer  (Golgi apparatus)
   Genes: FUT9

37. MAR08337, EC 2.4.99.10
   CMP-N-acetylneuraminate + nLc6Cer -> CMP + H+ + VI3NeuAc-nLc6Cer  (Golgi apparatus)
   Genes: ST3GAL6

38. MAR08280, EC 2.4.1.69
   GDP-L-fucose + lactoneotetraosylceramide -> GDP + H+ + type II H glycolipid  (Golgi apparatus)
   Genes: FUT1 or FUT2

39. MAR08281, EC 2.4.1.40
   type II H glycolipid + UDP-galactose -> galfuc12gal14acglcgalgluside heparan sulfate + H+ + UDP  (Golgi apparatus)
   Genes: ABO

40. MAR08284, EC 2.4.1.40
   type II H glycolipid + UDP-N-acetyl-D-galactosamine -> acgalfuc12gal14acglcgalgluside heparan sulfate + H+ + UDP  (Golgi apparatus)
   Genes: ABO

41. MAR08285, EC 2.4.1.-
   acgalfuc12gal14acglcgalgluside heparan sulfate + UDP-galactose -> galacgalfuc12gal14acglcgalgluside heparan sulfate + H+ + UDP  (Golgi apparatus)
   Genes: B3GNT3

42. MAR08286, EC 2.4.1.69
   galacgalfuc12gal14acglcgalgluside heparan sulfate + GDP-L-fucose -> GDP + H+ + type III H glycolipid  (Golgi apparatus)
   Genes: FUT1 or FUT2

43. MAR08288, EC 2.4.1.40
   type III H glycolipid + UDP-N-acetyl-D-galactosamine -> H+ + type III A glycolipid + UDP  (Golgi apparatus)
   Genes: ABO

44. MAR08287, EC 2.4.1.-
   GDP-L-fucose + type II H glycolipid -> GDP + glycolipid + H+  (Golgi apparatus)
   Genes: FUT9

45. Alpha- (1, 3)-Fucosyltransferase (MAR01141), EC 2.4.1.152
   GDP-L-fucose + type II H glycolipid -> GDP + H+ + Ley Glycolipid  (Golgi apparatus)
   Genes: FUT9
   Evidence: PMID 10386598

46. MAR08322, EC 2.4.1.-
   GDP-L-fucose + lactoneotetraosylceramide -> GDP + H+ + lacto-N-fucopentaosyl-III-ceramide  (Golgi apparatus)
   Genes: FUT9

47. MAR08325, EC 2.4.99.10
   CMP-N-acetylneuraminate + lactoneotetraosylceramide -> CMP + H+ + sialyl-3-paragloboside  (Golgi apparatus)
   Genes: ST3GAL6

48. MAR08326, EC 2.4.1.-
   GDP-L-fucose + sialyl-3-paragloboside -> GDP + H+ + IV3NeuAc,III3Fuc-nLc4Cer  (Golgi apparatus)
   Genes: FUT9

49. MAR08327, EC 2.4.99.-
   CMP-N-acetylneuraminate + sialyl-3-paragloboside -> 3,8-LD1 + CMP + H+  (Golgi apparatus)
   Genes: ST8SIA5

Genes: FUT1, FUT2, ABO, FUT5, FUT6, FUT3, B3GNT5, B3GALT5, B3GNT3, B3GNT2, FUT9, GCNT2, ST3GAL4, ST3GAL3, ST3GAL6, ST8SIA5